Tyrosine, Tryptophan, and Phenylalanine Metabolism in Limosilactobacillus reuteri
Subsystem of Lreu_merged_gapfiled (Lactobacillus_reuteri_MM41A_GEM), a genome-scale metabolic model of Limosilactobacillus reuteri. It holds 16 reactions and 23 genes.
The model file names no subsystems; reactions are grouped by the subsystem or pathway that their identifiers have in BiGG, VMH, KEGG or MetaCyc, so a group may be only a fragment of its pathway.

- 2-Oxoglutarate + L-Tyrosine <=> 3-(4-Hydroxyphenyl)pyruvate + L-Glutamate in the cytosol. Tyrosine transaminase (EC 2.6.1.1, 2.6.1.5, 2.6.1.57, 2.6.1.9), encoded by ((MBLCLPDI_00832 or LLMG_RS10105_missing) or LLMG_RS06585_missing) or (MBLCLPDI_00048 or MBLCLPDI_00699 or lp_1739_missing). Rhea 15093, 15094; KEGG R00734; MetaNetX MNXR105000.
- 2-Oxoglutarate + L-Phenylalanine <=> L-Glutamate + Phenylpyruvate in the cytosol. Phenylalanine transaminase (EC 2.6.1.1, 2.6.1.42, 2.6.1.5, 2.6.1.57, 2.6.1.58, 2.6.1.9), encoded by ((MBLCLPDI_00832 or LLMG_RS10105_missing) or LLMG_RS06585_missing) or (MBLCLPDI_00048 or MBLCLPDI_00699 or lp_1739_missing). KEGG R00694; MetaNetX MNXR102631.
- D-Erythrose 4-phosphate + H2O + Phosphoenolpyruvate => 2-Dehydro-3-deoxy-D-arabino-heptonate 7-phosphate + Phosphate in the cytosol. 3-deoxy-D-arabino-heptulosonate 7-phosphate synthetase (EC 2.5.1.54), encoded by LLMG_RS00665 or LLMG_RS06200. Rhea 14717, 14718; KEGG R01826; MetaNetX MNXR97218.
- 2-Dehydro-3-deoxy-D-arabino-heptonate 7-phosphate => 3-Dehydroquinate + Phosphate in the cytosol. 3-dehydroquinate synthase (EC 4.2.3.4), encoded by LLMG_RS09700. Rhea 21968, 21969; KEGG R03083; MetaNetX MNXR97447.
- 3-Dehydroquinate <=> 3-Dehydroshikimate + H2O in the cytosol. 3-dehydroquinate dehydratase, irreversible (EC 4.2.1.10), encoded by LLMG_RS04035. Rhea 21096, 21097; KEGG R03084; MetaNetX MNXR97449.
- 3-Dehydroshikimate + H+ + NADPH <=> NADP+ + Shikimate in the cytosol. Shikimate dehydrogenase (EC 1.1.1.25, 1.1.1.282), encoded by LLMG_RS09705. Rhea 17737, 17738; KEGG R02413; MetaNetX MNXR104378.
- ATP + Shikimate => ADP + H+ + Shikimate 5-phosphate in the cytosol. Shikimate kinase (EC 2.7.1.71), encoded by LLMG_RS09635. Rhea 13121, 13122; KEGG R02412; MetaNetX MNXR104379.
- Phosphoenolpyruvate + Shikimate 5-phosphate <=> 5-O-(1-Carboxyvinyl)-3-phosphoshikimate + Phosphate in the cytosol. 3-phosphoshikimate 1-carboxyvinyltransferase (EC 2.5.1.19), encoded by LLMG_RS09640. Rhea 21256, 21257; KEGG R03460; MetaNetX MNXR103226.
- 5-O-(1-Carboxyvinyl)-3-phosphoshikimate => Chorismate + Phosphate in the cytosol. Chorismate synthase (EC 4.2.3.5), encoded by LLMG_RS09680. Rhea 21020, 21021; KEGG R01714; MetaNetX MNXR96709.
- Chorismate => Prephenate in the cytosol. Chorismate mutase (EC 5.4.99.5), encoded by LLMG_RS12465. Rhea 13897, 13898; KEGG R01715; MetaNetX MNXR96708.
- NAD+ + Prephenate => 3-(4-Hydroxyphenyl)pyruvate + CO2 + NADH in the cytosol. Prephenate dehydrogenase (EC 1.3.1.12), encoded by LLMG_RS09645. Rhea 13869, 13870; KEGG R01728; MetaNetX MNXR103121.
- Chorismate + L-Glutamine => Anthranilate + L-Glutamate + H+ + Pyruvate in the cytosol. Anthranilate synthase (EC 4.1.3.27), encoded by LLMG_RS05235 and LLMG_RS05240. Rhea 21732, 21733; KEGG R00986; MetaNetX MNXR95843.
- Anthranilate + 5-Phospho-alpha-D-ribose 1-diphosphate => Diphosphate + N-(5-Phospho-D-ribosyl)anthranilate in the cytosol. Anthranilate phosphoribosyltransferase (EC 2.4.2.18), encoded by LLMG_RS05245. Rhea 11768, 11769; KEGG R01073; MetaNetX MNXR95842.
- N-(5-Phospho-D-ribosyl)anthranilate <=> 1-(2-Carboxyphenylamino)-1-deoxy-D-ribulose 5-phosphate in the cytosol. Phosphoribosylanthranilate isomerase (irreversible) (EC 5.3.1.24), encoded by LLMG_RS05270. Rhea 21540, 21541; KEGG R03509; MetaNetX MNXR103156.
- 1-(2-Carboxyphenylamino)-1-deoxy-D-ribulose 5-phosphate + H+ => C'-(3-Indolyl)-glycerol 3-phosphate + CO2 + H2O in the cytosol. Indole-3-glycerol-phosphate synthase (EC 4.1.1.48), encoded by LLMG_RS05265. Rhea 23476, 23477; KEGG R03508; MetaNetX MNXR100814.
- C'-(3-Indolyl)-glycerol 3-phosphate + L-Serine => Glyceraldehyde 3-phosphate + H2O + L-Tryptophan in the cytosol. Tryptophan synthase (indoleglycerol phosphate) (EC 4.2.1.20), encoded by LLMG_RS05280 and LLMG_RS05285. Rhea 10532, 10533; KEGG R02722; MetaNetX MNXR104343.

Genes: MBLCLPDI_00832, LLMG_RS10105_missing, LLMG_RS06585_missing, MBLCLPDI_00048, MBLCLPDI_00699, lp_1739_missing, LLMG_RS05280, LLMG_RS05285, LLMG_RS09645, LLMG_RS05265, LLMG_RS12465, LLMG_RS09635, LLMG_RS09640, LLMG_RS05235, LLMG_RS05240, LLMG_RS05245, LLMG_RS05270, LLMG_RS09705, LLMG_RS09680, LLMG_RS04035, LLMG_RS00665, LLMG_RS06200, LLMG_RS09700